Reactions with no subsystem in Weissella ceti (part 1 of 2)
Subsystem of KBase model GCF_000750535.1, a genome-scale metabolic model of Weissella ceti. It holds 211 reactions and 149 genes.

1. FACOAL160(ISO) (rxn05250_c0), EC 6.2.1.3
   ATP + CoA + fa6 → PPi + AMP + fa6coa  (cytosol)
   Genes: WS105_RS00330

2. isohexadecanoyl-1-acylglycerol-3-phosphate O-acyltransferase (rxn10219_c0), EC 2.3.1.51
   fa6coa + 1-isohexadecanoyl-sn-glycerol 3-phosphate → CoA + H+ + 1,2-diisohexadecanoyl-sn-glycerol 3-phosphate  (cytosol)
   Genes: WS105_RS04320

3. isohexadecanoyl-phosphatidate cytidylyltransferase (rxn10225_c0), EC 2.7.7.41
   CTP + 1,2-diisohexadecanoyl-sn-glycerol 3-phosphate ⇌ PPi + H+ + CDP-1,2-diisohexadecanoylglycerol  (cytosol)
   Genes: WS105_RS00685

4. isohexadecanoyl-CDPdiacylglycerol:sn-glycerol-3-phosphate 3-phosphatidyltransferase (rxn10264_c0), EC 2.7.8.5
   Glycerol-3-phosphate + CDP-1,2-diisohexadecanoylglycerol ⇌ CMP + Diisohexadecanoylphosphatidylglycerophosphate  (cytosol)
   Genes: WS105_RS04480

5. isohexadecanoyl-Diacylglycerol kinase (rxn10258_c0), EC 2.7.1.107
   ATP + 1,2-Diisohexadecanoyl-sn-glycerol ⇌ ADP + 1,2-diisohexadecanoyl-sn-glycerol 3-phosphate  (cytosol)
   Genes: WS105_RS02120

6. isohexadecanoyl-glycerol-3-phosphate O-acyltransferase (rxn10210_c0), EC 2.3.1.15
   Glycerol-3-phosphate + fa6coa → CoA + 1-isohexadecanoyl-sn-glycerol 3-phosphate  (cytosol)
   Genes: WS105_RS02580 and WS105_RS01890

7. 14-methyl-pentadecanoyl-ACP:[acyl-carrier-protein] transferase (rxn05456_c0), EC 2.3.1.0
   CoA + 2 H+ + 14-methyl-pentadecanoyl-ACP ⇌ fa6coa + ACP  (cytosol)
   Genes: WS105_RS03115

8. [Acyl-carrier-protein] acetyltransferase (rxn05457_c0)
   CoA + Myristoyl-ACP ⇌ Myristoyl-CoA + ACP  (cytosol)
   Genes: WS105_RS03115

9. myristoyl-glycerol-3-phosphate O-acyltransferase (rxn10203_c0), EC 2.3.1.15
   Glycerol-3-phosphate + Myristoyl-CoA → CoA + 1-tetradecanoyl-sn-glycerol 3-phosphate  (cytosol)
   Genes: WS105_RS02580 and WS105_RS01890

10. myristoyl-1-acylglycerol-3-phosphate O-acyltransferase (rxn10212_c0), EC 2.3.1.51
   H+ + Myristoyl-CoA + 1-tetradecanoyl-sn-glycerol 3-phosphate → CoA + 1,2-ditetradecanoyl-sn-glycerol 3-phosphate  (cytosol)
   Genes: WS105_RS04320

11. stearyl-ACP:[acyl-carrier-protein] transferase (rxn05459_c0), EC 2.3.1.3
   CoA + H+ + Octodecanoyl-ACP ⇌ strcoa + ACP  (cytosol)
   Genes: WS105_RS03115

12. stearoyl-1-acylglycerol-3-phosphate O-acyltransferase (rxn10213_c0), EC 2.3.1.51
   H+ + strcoa + 1-octadecanoyl-sn-glycerol 3-phosphate → CoA + 1,2-dioctadecanoyl-sn-glycerol 3-phosphate  (cytosol)
   Genes: WS105_RS04320

13. 13-methyl-tetra-decanoyl-ACP:[acyl-carrier-protein] transferase (rxn05453_c0), EC 2.3.1.0
   CoA + 2 H+ + 13-methyl-tetra-decanoyl-ACP ⇌ fa3coa + ACP  (cytosol)
   Genes: WS105_RS03115

14. isopentadecanoyl-glycerol-3-phosphate O-acyltransferase (rxn10208_c0), EC 2.3.1.15
   Glycerol-3-phosphate + fa3coa → CoA + 1-isopentadecanoyl-sn-glycerol 3-phosphate  (cytosol)
   Genes: WS105_RS02580 and WS105_RS01890

15. isopentadecanoyl-1-acylglycerol-3-phosphate O-acyltransferase (rxn10217_c0), EC 2.3.1.51
   fa3coa + 1-isopentadecanoyl-sn-glycerol 3-phosphate → CoA + H+ + 1,2-diisopentadecanoyl-sn-glycerol 3-phosphate  (cytosol)
   Genes: WS105_RS04320

16. isopentadecanoyl-Diacylglycerol kinase (rxn10256_c0), EC 2.7.1.107
   ATP + 1,2-Diisopentadecanoyl-sn-glycerol ⇌ ADP + 1,2-diisopentadecanoyl-sn-glycerol 3-phosphate  (cytosol)
   Genes: WS105_RS02120

17. isopentadecanoyl-phosphatidate cytidylyltransferase (rxn10223_c0), EC 2.7.7.41
   CTP + 1,2-diisopentadecanoyl-sn-glycerol 3-phosphate ⇌ PPi + H+ + CDP-1,2-diisopentadecanoylglycerol  (cytosol)
   Genes: WS105_RS00685

18. isopentadecanoyl-CDPdiacylglycerol:sn-glycerol-3-phosphate 3-phosphatidyltransferase (rxn10262_c0), EC 2.7.8.5
   Glycerol-3-phosphate + CDP-1,2-diisopentadecanoylglycerol ⇌ CMP + Diisopentadecanoylphosphatidylglycerophosphate  (cytosol)
   Genes: WS105_RS04480

19. 2-methylbutanoyl-CoA:[acyl-carrier-protein] transferase (rxn05358_c0), EC 2.3.1.0
   2-Methylbutyryl-CoA + ACP ⇌ CoA + H+ + 2-methylbutyryl-ACP  (cytosol)
   Genes: WS105_RS03115

20. 4-methyl-3-oxo-hexanoyl-ACP:malonyl-[acyl-carrier-protein] C-acyltransferase (decarboxylating) (rxn05359_c0), EC 2.3.1.0
   Malonyl-acyl-carrierprotein- + 2-methylbutyryl-ACP → CO2 + ACP + 4-methyl-3-oxo-hexanoyl-ACP  (cytosol)
   Genes: WS105_RS03130

21. 2-methylpropionyl-CoA:[acyl-carrier-protein] transferase (rxn05408_c0), EC 2.3.1.0
   Isobutyryl-CoA + ACP ⇌ CoA + H+ + isobutyryl-ACP  (cytosol)
   Genes: WS105_RS03115

22. 2-methylpropionyl-ACP:malonyl-[acyl-carrier-protein] C-acyltransferase (decarboxylating) (rxn05409_c0), EC 2.3.1.0
   Malonyl-acyl-carrierprotein- + isobutyryl-ACP → CO2 + ACP + 4-methyl-3-oxo-pentanoyl-ACP  (cytosol)
   Genes: WS105_RS03130

23. 14-methyl-hexa-decanoyl-ACP:[acyl-carrier-protein] transferase (rxn05452_c0), EC 2.3.1.0
   CoA + 2 H+ + 14-methyl-hexa-decanoyl-ACP ⇌ fa12coa + ACP  (cytosol)
   Genes: WS105_RS03115

24. anteisoheptadecanoyl-1-acylglycerol-3-phosphate O-acyltransferase (rxn10215_c0), EC 2.3.1.51
   fa12coa + 1-anteisoheptadecanoyl-sn-glycerol 3-phosphate → CoA + H+ + 1,2-dianteisoheptadecanoyl-sn-glycerol 3-phosphate  (cytosol)
   Genes: WS105_RS04320

25. anteisoheptadecanoyl-Diacylglycerol kinase (rxn10254_c0), EC 2.7.1.107
   ATP + 1,2-Dianteisoheptadecanoyl-sn-glycerol ⇌ ADP + 1,2-dianteisoheptadecanoyl-sn-glycerol 3-phosphate  (cytosol)
   Genes: WS105_RS02120

26. anteisoheptadecanoyl-phosphatidate cytidylyltransferase (rxn10221_c0), EC 2.7.7.41
   CTP + 1,2-dianteisoheptadecanoyl-sn-glycerol 3-phosphate ⇌ PPi + H+ + CDP-1,2-dianteisoheptadecanoylglycerol  (cytosol)
   Genes: WS105_RS00685

27. anteisoheptadecanoyl-CDPdiacylglycerol:sn-glycerol-3-phosphate 3-phosphatidyltransferase (rxn10260_c0), EC 2.7.8.5
   Glycerol-3-phosphate + CDP-1,2-dianteisoheptadecanoylglycerol ⇌ CMP + Dianteisoheptadecanoylphosphatidylglycerophosphate  (cytosol)
   Genes: WS105_RS04480

28. anteisoheptadecanoyl-Phosphatidylglycerophosphate phosphohydrolase (rxn10266_c0), EC 3.1.3.27
   H2O + Dianteisoheptadecanoylphosphatidylglycerophosphate → Phosphate + H+ + Dianteisoheptadecanoylphosphatidylglycerol  (cytosol)

29. anteisoheptadecanoyl-cardiolipin synthase (rxn10338_c0)
   2 Dianteisoheptadecanoylphosphatidylglycerol ⇌ Glycerol + Anteisoheptadecanoylcardiolipin (B. subtilis)  (cytosol)
   Genes: WS105_RS04500

30. stearoyl-cardiolipin synthase (rxn10336_c0)
   2 Phosphatidylglycerol dioctadecanoyl ⇌ Glycerol + Stearoylcardiolipin (B. subtilis)  (cytosol)
   Genes: WS105_RS04500

31. isoheptadecanoyl-cardiolipin synthase (rxn10337_c0)
   2 Diisoheptadecanoylphosphatidylglycerol ⇌ Glycerol + Isoheptadecanoylcardiolipin (B. subtilis)  (cytosol)
   Genes: WS105_RS04500

32. myristoyl-cardiolipin synthase (rxn10335_c0)
   2 Phosphatidylglycerol ditetradecanoyl ⇌ Glycerol + Myristoylcardiolipin (B. subtilis)  (cytosol)
   Genes: WS105_RS04500

33. isohexadecanoyl-cardiolipin synthase (rxn10342_c0)
   2 Diisohexadecanoylphosphatidylglycerol ⇌ Glycerol + Isohexadecanoylcardiolipin (B. subtilis)  (cytosol)
   Genes: WS105_RS04500

34. isopentadecanoyl-cardiolipin synthase (rxn10340_c0)
   2 Diisopentadecanoylphosphatidylglycerol ⇌ Glycerol + Isopentadecanoylcardiolipin (B. subtilis)  (cytosol)
   Genes: WS105_RS04500

35. palmitoyl-cardiolipin synthase (rxn10334_c0)
   2 Phosphatidylglycerol dihexadecanoyl ⇌ Glycerol + Palmitoylcardiolipin (B. subtilis)  (cytosol)
   Genes: WS105_RS04500

36. isotetradecanoyl-cardiolipin synthase (rxn10339_c0)
   2 Diisotetradecanoylphosphatidylglycerol ⇌ Glycerol + Isotetradecanoylcardiolipin (B. subtilis)  (cytosol)
   Genes: WS105_RS04500

37. anteisopentadecanoyl-cardiolipin synthase (rxn10341_c0)
   2 Dianteisopentadecanoylphosphatidylglycerol ⇌ Glycerol + Anteisopentadecanoylcardiolipin (B. subtilis)  (cytosol)
   Genes: WS105_RS04500

38. GramPositiveBiomass auto biomass (bio1_biomass)
   41.2914 ATP + 0.00793966 NAD + 0.00793966 NADP + 0.00793966 CoA + 0.00793966 FAD + 0.00793966 Pyridoxal phosphate + 0.00793966 S-Adenosyl-L-methionine + 0.261005 L-Glutamate + 0.00793966 Heme + 0.00793966 Mn2+ + 0.409331 Glycine + 0.00793966 Zn2+ + 0.267561 L-Alanine + 0.0424026 GTP + 0.323695 L-Lysine + 0.148326 L-Aspartate + 0.00793966 GSH + 0.00793966 Sulfate + 0.193398 L-Arginine + 0.0261242 CTP + 0.261005 L-Glutamine + 0.216753 L-Serine + 0.00793966 TPP + 0.00793966 Cu2+ + 0.113498 L-Methionine + 0.0282247 UTP + 0.00793966 Ca2+ + 0.0544956 L-Tryptophan + 0.176189 L-Phenylalanine + 41.257 H+ + 0.11104 L-Tyrosine + 0.056954 L-Cysteine + 0.00793966 Tetrahydrofolate + 0.00793966 Cl- + 0.34746 L-Leucine + 0.0159374 dATP + 0.00793966 Putrescine + 0.0819482 L-Histidine + 0.161028 L-Proline + 0.148326 L-Asparagine + 0.00793966 Co2+ + 0.307716 L-Valine + 0.186842 L-Threonine + 0.00793966 Calomide + 0.00793966 10-Formyltetrahydrofolate + 0.00793966 K+ + 0.00793966 Riboflavin + 0.0109385 dGTP + 0.00793966 Mg + 0.00793966 Spermidine + 0.270429 L-Isoleucine + 0.00793966 5-Methyltetrahydrofolate + 0.0109385 dCTP + 0.0159374 TTP + 0.00793966 Siroheme + 0.00180606 Bactoprenyl diphosphate + 0.00793966 Fe2+ + 0.00793966 fe3 + 0.00180606 tcam + 0.00793966 ACP + 0.00793966 2-Demethylmenaquinone 8 + 0.00793966 Menaquinone 8 + 0.00858713 phosphatidylethanolamine dioctadecanoyl + 0.00858713 Phosphatidylglycerol dioctadecanoyl + 0.00793966 Ubiquinone-8 + 0.00180606 Peptidoglycan polymer (n subunits) + 0.00180606 glycerol teichoic acid (n=45), linked, unsubstituted + 0.00180606 glycerol teichoic acid (n=45), linked, D-ala substituted + 0.00180606 glycerol teichoic acid (n=45), linked, glucose substituted + 0.00858713 Diisoheptadecanoylphosphatidylethanolamine + 0.00858713 Dianteisoheptadecanoylphosphatidylethanolamine + 0.00858713 Diisoheptadecanoylphosphatidylglycerol + 0.00858713 Dianteisoheptadecanoylphosphatidylglycerol + 0.00180606 Stearoyllipoteichoic acid (n=24), linked, unsubstituted + 0.00180606 Isoheptadecanoyllipoteichoic acid (n=24), linked, unsubstituted + 0.00180606 Anteisoheptadecanoyllipoteichoic acid (n=24), linked, unsubstituted + 0.00180606 Stearoyllipoteichoic acid (n=24), linked, glucose substituted + 0.00180606 Isoheptadecanoyllipoteichoic acid (n=24), linked, glucose substituted + 0.00180606 Anteisoheptadecanoyllipoteichoic acid (n=24), linked, glucose substituted + 0.00180606 Stearoyllipoteichoic acid (n=24), linked, N-acetyl-D-glucosamine + 0.00180606 Isoheptadecanoyllipoteichoic acid (n=24), linked, N-acetyl-D-glucosamine + 0.00180606 Anteisoheptadecanoyllipoteichoic acid (n=24), linked, N-acetyl-D-glucosamine + 0.00180606 Stearoyllipoteichoic acid (n=24), linked, D-alanine substituted + 0.00180606 Isoheptadecanoyllipoteichoic acid (n=24), linked, D-alanine substituted + 0.00180606 Anteisoheptadecanoyllipoteichoic acid (n=24), linked, D-alanine substituted + 0.00858713 Stearoylcardiolipin (B. subtilis) + 0.00858713 Isoheptadecanoylcardiolipin (B. subtilis) + 0.00858713 Anteisoheptadecanoylcardiolipin (B. subtilis) + Protein biosynthesis + DNA replication + RNA transcription → 45.354 H2O + 41.257 ADP + 41.2491 Phosphate + 0.184898 PPi + 0.00793966 Dimethylbenzimidazole + 0.00793966 Cobinamide + Biomass + 0.00793966 apo-ACP + 0.00722423 Peptidoglycan polymer (n-1 subunits)  (cytosol)

39. Teichoic acid (glucose substituted) export (rxn10195_c0), EC 3.6.3.40
   Prenol-45n teichoic acid-glucose substituted + Peptidoglycan polymer (n-1 subunits) ⇌ H+ + Undecaprenylphosphate + glycerol teichoic acid (n=45), linked, glucose substituted  (cytosol)
   Genes: WS105_RS04420 and WS105_RS00550

40. Teichoic acid (unsubstituted) export (rxn10194_c0), EC 3.6.3.40
   Prenol-45n teichoic acid + Peptidoglycan polymer (n-1 subunits) ⇌ H+ + Undecaprenylphosphate + glycerol teichoic acid (n=45), linked, unsubstituted  (cytosol)
   Genes: WS105_RS04420 and WS105_RS00550

41. Teichoic acid (D-alanine substituted) export (rxn10196_c0), EC 3.6.3.40
   Prenol-45n teichoic acid-alanine substituted + Peptidoglycan polymer (n-1 subunits) ⇌ H+ + Undecaprenylphosphate + glycerol teichoic acid (n=45), linked, D-ala substituted  (cytosol)
   Genes: WS105_RS04420 and WS105_RS00550

42. Peptidoglycan subunit synthesis (rxn10199_c0)
   Undecaprenyl-diphospho-N-acetylmuramoyl--N-acetylglucosamine-L-ala-D-glu-meso-2-6-diaminopimeloyl-D-ala-D-ala + Peptidoglycan polymer (n-1 subunits) ⇌ Bactoprenyl diphosphate + Peptidoglycan polymer (n subunits)  (cytosol)
   Genes: WS105_RS03595 and WS105_RS04550 and WS105_RS06870

43. anteisoheptadecanoyl-CDPdiacylglycerol-serine O-phosphatidyltransferase (rxn10227_c0), EC 2.7.8.8
   L-Serine + CDP-1,2-dianteisoheptadecanoylglycerol → CMP + 2 H+ + Dianteisoheptadecanoylphosphatidylserine  (cytosol)

44. anteisoheptadecanoyl-phosphatidylserine decarboxylase (rxn10233_c0), EC 4.1.1.65
   2 H+ + Dianteisoheptadecanoylphosphatidylserine → CO2 + Dianteisoheptadecanoylphosphatidylethanolamine  (cytosol)

45. anteisoheptadecanoyl-glycerol-3-phosphate O-acyltransferase (rxn10206_c0), EC 2.3.1.15
   Glycerol-3-phosphate + fa12coa → CoA + 1-anteisoheptadecanoyl-sn-glycerol 3-phosphate  (cytosol)
   Genes: WS105_RS02580 and WS105_RS01890

46. 12-methyl-tetra-decanoyl-ACP:[acyl-carrier-protein] transferase (rxn05451_c0), EC 2.3.1.0
   CoA + 2 H+ + 12-methyl-tetra-decanoyl-ACP ⇌ fa4coa + ACP  (cytosol)
   Genes: WS105_RS03115

47. anteisopentadecanoyl-glycerol-3-phosphate O-acyltransferase (rxn10209_c0), EC 2.3.1.15
   Glycerol-3-phosphate + fa4coa → CoA + 1-anteisopentadecanoyl-sn-glycerol 3-phosphate  (cytosol)
   Genes: WS105_RS02580 and WS105_RS01890

48. anteisopentadecanoyl-1-acylglycerol-3-phosphate O-acyltransferase (rxn10218_c0), EC 2.3.1.51
   fa4coa + 1-anteisopentadecanoyl-sn-glycerol 3-phosphate → CoA + H+ + 1,2-dianteisopentadecanoyl-sn-glycerol 3-phosphate  (cytosol)
   Genes: WS105_RS04320

49. anteisopentadecanoyl-phosphatidate cytidylyltransferase (rxn10224_c0), EC 2.7.7.41
   CTP + 1,2-dianteisopentadecanoyl-sn-glycerol 3-phosphate ⇌ PPi + H+ + CDP-1,2-dianteisopentadecanoylglycerol  (cytosol)
   Genes: WS105_RS00685

50. anteisopentadecanoyl-CDPdiacylglycerol:sn-glycerol-3-phosphate 3-phosphatidyltransferase (rxn10263_c0), EC 2.7.8.5
   Glycerol-3-phosphate + CDP-1,2-dianteisopentadecanoylglycerol ⇌ CMP + Dianteisopentadecanoylphosphatidylglycerophosphate  (cytosol)
   Genes: WS105_RS04480

51. anteisopentadecanoyl-Diacylglycerol kinase (rxn10257_c0), EC 2.7.1.107
   ATP + 1,2-Dianteisopentadecanoyl-sn-glycerol ⇌ ADP + 1,2-dianteisopentadecanoyl-sn-glycerol 3-phosphate  (cytosol)
   Genes: WS105_RS02120

52. 12-methyl-tridecanoyl-ACP:[acyl-carrier-protein] transferase (rxn05455_c0), EC 2.3.1.0
   CoA + 2 H+ + 12-methyl-tridecanoyl-ACP ⇌ fa1coa + ACP  (cytosol)
   Genes: WS105_RS03115

53. isotetradecanoyl-1-acylglycerol-3-phosphate O-acyltransferase (rxn10216_c0), EC 2.3.1.51
   fa1coa + 1-isotetradecanoyl-sn-glycerol 3-phosphate → CoA + H+ + 1,2-diisotetradecanoyl-sn-glycerol 3-phosphate  (cytosol)
   Genes: WS105_RS04320

54. isotetradecanoyl-phosphatidate cytidylyltransferase (rxn10222_c0), EC 2.7.7.41
   CTP + 1,2-diisotetradecanoyl-sn-glycerol 3-phosphate ⇌ PPi + H+ + CDP-1,2-diisotetradecanoylglycerol  (cytosol)
   Genes: WS105_RS00685

55. isotetradecanoyl-CDPdiacylglycerol:sn-glycerol-3-phosphate 3-phosphatidyltransferase (rxn10261_c0), EC 2.7.8.5
   Glycerol-3-phosphate + CDP-1,2-diisotetradecanoylglycerol ⇌ CMP + Diisotetradecanoylphosphatidylglycerophosphate  (cytosol)
   Genes: WS105_RS04480

56. isotetradecanoyl-Diacylglycerol kinase (rxn10255_c0), EC 2.7.1.107
   ATP + 1,2-Diisotetradecanoyl-sn-glycerol ⇌ ADP + 1,2-diisotetradecanoyl-sn-glycerol 3-phosphate  (cytosol)
   Genes: WS105_RS02120

57. isotetradecanoyl-glycerol-3-phosphate O-acyltransferase (rxn10207_c0), EC 2.3.1.15
   Glycerol-3-phosphate + fa1coa → CoA + 1-isotetradecanoyl-sn-glycerol 3-phosphate  (cytosol)
   Genes: WS105_RS02580 and WS105_RS01890

58. 15-methyl-hexa-decanoyl-ACP:[acyl-carrier-protein] transferase (rxn05454_c0), EC 2.3.1.0
   CoA + 2 H+ + 15-methyl-hexa-decanoyl-ACP ⇌ fa11coa + ACP  (cytosol)
   Genes: WS105_RS03115

59. isoheptadecanoyl-glycerol-3-phosphate O-acyltransferase (rxn10205_c0), EC 2.3.1.15
   Glycerol-3-phosphate + fa11coa → CoA + 1-isoheptadecanoyl-sn-glycerol 3-phosphate  (cytosol)
   Genes: WS105_RS02580 and WS105_RS01890

60. isoheptadecanoyl-1-acylglycerol-3-phosphate O-acyltransferase (rxn10214_c0), EC 2.3.1.51
   fa11coa + 1-isoheptadecanoyl-sn-glycerol 3-phosphate → CoA + H+ + 1,2-diisoheptadecanoyl-sn-glycerol 3-phosphate  (cytosol)
   Genes: WS105_RS04320

61. isoheptadecanoyl-Diacylglycerol kinase (rxn10253_c0), EC 2.7.1.107
   ATP + 1,2-Diisoheptadecanoyl-sn-glycerol ⇌ ADP + 1,2-diisoheptadecanoyl-sn-glycerol 3-phosphate  (cytosol)
   Genes: WS105_RS02120

62. isoheptadecanoyl-phosphatidate cytidylyltransferase (rxn10220_c0), EC 2.7.7.41
   CTP + 1,2-diisoheptadecanoyl-sn-glycerol 3-phosphate ⇌ PPi + H+ + CDP-1,2-diisoheptadecanoylglycerol  (cytosol)
   Genes: WS105_RS00685

63. isoheptadecanoyl-CDPdiacylglycerol:sn-glycerol-3-phosphate 3-phosphatidyltransferase (rxn10259_c0), EC 2.7.8.5
   Glycerol-3-phosphate + CDP-1,2-diisoheptadecanoylglycerol ⇌ CMP + Diisoheptadecanoylphosphatidylglycerophosphate  (cytosol)
   Genes: WS105_RS04480

64. isoheptadecanoyl-Phosphatidylglycerophosphate phosphohydrolase (rxn10265_c0), EC 3.1.3.27
   H2O + Diisoheptadecanoylphosphatidylglycerophosphate → Phosphate + H+ + Diisoheptadecanoylphosphatidylglycerol  (cytosol)

65. isoheptadecanoyl-CDPdiacylglycerol-serine O-phosphatidyltransferase (rxn10226_c0), EC 2.7.8.8
   L-Serine + CDP-1,2-diisoheptadecanoylglycerol → CMP + 2 H+ + Diisoheptadecanoylphosphatidylserine  (cytosol)

66. isoheptadecanoyl-phosphatidylserine decarboxylase (rxn10232_c0), EC 4.1.1.65
   2 H+ + Diisoheptadecanoylphosphatidylserine → CO2 + Diisoheptadecanoylphosphatidylethanolamine  (cytosol)

67. 3-methylbutanoyl-CoA:[acyl-carrier-protein] transferase (rxn05383_c0), EC 2.3.1.0
   Isovaleryl-CoA + ACP ⇌ CoA + H+ + isovaleryl-ACP  (cytosol)
   Genes: WS105_RS03115

68. 3-methylbutanoyl-ACP:malonyl-[acyl-carrier-protein] C-acyltransferase (decarboxylating) (rxn05384_c0), EC 2.3.1.0
   Malonyl-acyl-carrierprotein- + isovaleryl-ACP → CO2 + ACP + 5-methyl-3-oxo-hexanoyl-ACP  (cytosol)
   Genes: WS105_RS03130

69. 5-methyl-3-oxo-hexanoyl-ACP:NADP+ oxidoreductase (rxn05385_c0), EC 1.1.1.0
   NADPH + H+ + 5-methyl-3-oxo-hexanoyl-ACP ⇌ NADP + 5-methyl-3-hydroxy-hexanoyl-ACP  (cytosol)
   Genes: WS105_RS03110

70. 5-methyl-3-hydroxy-hexanoyl-ACP hydro-lyase (rxn05386_c0), EC 4.2.1.0
   5-methyl-3-hydroxy-hexanoyl-ACP → H2O + 5-methyl-trans-hex-2-enoyl-ACP  (cytosol)

71. 5-methyl-trans-hex-2-enoyl-ACP:NAD+ oxidoreductase (A-specific) (rxn05439_c0), EC 1.3.1.0
   NADH + H+ + 5-methyl-trans-hex-2-enoyl-ACP → NAD + 5-methyl-hexanoyl-ACP  (cytosol)

72. 5-methyl-hexanoyl-ACP:malonyl-[acyl-carrier-protein] C-acyltransferase (decarboxylating) (rxn05388_c0), EC 2.3.1.0
   Malonyl-acyl-carrierprotein- + 5-methyl-hexanoyl-ACP → CO2 + ACP + 7-methyl-3-oxo-octanoyl-ACP  (cytosol)
   Genes: WS105_RS03130

73. 7-methyl-3-oxo-octanoyl-ACP:NADP+ oxidoreductase (rxn05389_c0), EC 1.1.1.0
   NADPH + H+ + 7-methyl-3-oxo-octanoyl-ACP ⇌ NADP + 7-methyl-3-hydroxy-octanoyl-ACP  (cytosol)
   Genes: WS105_RS03110

74. 7-methyl-3-hydroxy-octanoyl-ACP hydro-lyase (rxn05390_c0), EC 4.2.1.0
   7-methyl-3-hydroxy-octanoyl-ACP → H2O + 7-methyl-trans-oct-2-enoyl-ACP  (cytosol)

75. 7-methyl-trans-oct-2-enoyl-ACP:NAD+ oxidoreductase (A-specific) (rxn05440_c0), EC 1.3.1.0
   NADH + H+ + 7-methyl-trans-oct-2-enoyl-ACP → NAD + 7-methyl-octanoyl-ACP  (cytosol)

76. 7-methyl-octanoyl-ACP:malonyl-[acyl-carrier-protein] C-acyltransferase (decarboxylating) (rxn05392_c0), EC 2.3.1.0
   Malonyl-acyl-carrierprotein- + 7-methyl-octanoyl-ACP → CO2 + ACP + 9-methyl-3-oxo-decanoyl-ACP  (cytosol)
   Genes: WS105_RS03130

77. 9-methyl-3-oxo-decanoyl-ACP:NADP+ oxidoreductase (rxn05393_c0), EC 1.1.1.0
   NADPH + H+ + 9-methyl-3-oxo-decanoyl-ACP ⇌ NADP + 9-methyl-3-hydroxy-decanoyl-ACP  (cytosol)
   Genes: WS105_RS03110

78. 9-methyl-3-hydroxy-decanoyl-ACP hydro-lyase (rxn05394_c0), EC 4.2.1.0
   9-methyl-3-hydroxy-decanoyl-ACP → H2O + 9-methyl-trans-dec-2-enoyl-ACP  (cytosol)

79. 9-methyl-trans-dec-2-enoyl-ACP:NAD+ oxidoreductase (A-specific) (rxn05441_c0), EC 1.3.1.0
   NADH + H+ + 9-methyl-trans-dec-2-enoyl-ACP → NAD + 9-methyl-decanoyl-ACP  (cytosol)

80. 9-methyl-decanoyl-ACP:malonyl-[acyl-carrier-protein] C-acyltransferase (decarboxylating) (rxn05396_c0), EC 2.3.1.0
   Malonyl-acyl-carrierprotein- + 9-methyl-decanoyl-ACP → CO2 + ACP + 11-methyl-3-oxo-dodecanoyl-ACP  (cytosol)
   Genes: WS105_RS03130

81. 11-methyl-3-oxo-dodecanoyl-ACP:NADP+ oxidoreductase (rxn05397_c0), EC 1.1.1.0
   NADPH + H+ + 11-methyl-3-oxo-dodecanoyl-ACP ⇌ NADP + 11-methyl-3-hydroxy-dodecanoyl-ACP  (cytosol)
   Genes: WS105_RS03110

82. 11-methyl-3-hydroxy-dodecanoyl-ACP hydro-lyase (rxn05398_c0), EC 4.2.1.0
   11-methyl-3-hydroxy-dodecanoyl-ACP → H2O + 11-methyl-trans-dodec-2-enoyl-ACP  (cytosol)

83. 11-methyl-trans-dodec-2-enoyl-ACP:NAD+ oxidoreductase (A-specific) (rxn05442_c0), EC 1.3.1.0
   NADH + H+ + 11-methyl-trans-dodec-2-enoyl-ACP → NAD + 11-methyl-dodecanoyl-ACP  (cytosol)

84. 11-methyl-dodecanoyl-ACP:malonyl-[acyl-carrier-protein] C-acyltransferase (decarboxylating) (rxn05400_c0), EC 2.3.1.0
   Malonyl-acyl-carrierprotein- + 11-methyl-dodecanoyl-ACP → CO2 + ACP + 13-methyl-3-oxo-tetra-decanoyl-ACP  (cytosol)
   Genes: WS105_RS03130

85. 13-methyl-3-oxo-tetra-decanoyl-ACP:NADP+ oxidoreductase (rxn05401_c0), EC 1.1.1.0
   NADPH + H+ + 13-methyl-3-oxo-tetra-decanoyl-ACP ⇌ NADP + 13-methyl-3-hydroxy-tetra-decanoyl-ACP  (cytosol)
   Genes: WS105_RS03110

86. 13-methyl-3-hydroxy-tetra-decanoyl-ACP hydro-lyase (rxn05402_c0), EC 4.2.1.0
   13-methyl-3-hydroxy-tetra-decanoyl-ACP → H2O + 13-methyl-trans-tetra-dec-2-enoyl-ACP  (cytosol)

87. 13-methyl-trans-tetra-dec-2-enoyl-ACP:NAD+ oxidoreductase (A-specific) (rxn05443_c0), EC 1.3.1.0
   NADH + H+ + 13-methyl-trans-tetra-dec-2-enoyl-ACP → NAD + 13-methyl-tetra-decanoyl-ACP  (cytosol)

88. 13-methyl-tetra-decanoyl-ACP:malonyl-[acyl-carrier-protein] C-acyltransferase (decarboxylating) (rxn05404_c0), EC 2.3.1.0
   Malonyl-acyl-carrierprotein- + 13-methyl-tetra-decanoyl-ACP → CO2 + ACP + 15-methyl-3-oxo-hexa-decanoyl-ACP  (cytosol)
   Genes: WS105_RS03130

89. 15-methyl-3-oxo-hexa-decanoyl-ACP:NADP+ oxidoreductase (rxn05405_c0), EC 1.1.1.0
   NADPH + H+ + 15-methyl-3-oxo-hexa-decanoyl-ACP ⇌ NADP + 15-methyl-3-hydroxy-hexa-decanoyl-ACP  (cytosol)
   Genes: WS105_RS03110

90. 15-methyl-3-hydroxy-hexa-decanoyl-ACP hydro-lyase (rxn05406_c0), EC 4.2.1.0
   15-methyl-3-hydroxy-hexa-decanoyl-ACP → H2O + 15-methyl-trans-hexa-dec-2-enoyl-ACP  (cytosol)

91. 15-methyl-trans-hexa-dec-2-enoyl-ACP:NAD+ oxidoreductase (A-specific) (rxn05444_c0), EC 1.3.1.0
   NADH + H+ + 15-methyl-trans-hexa-dec-2-enoyl-ACP → NAD + 15-methyl-hexa-decanoyl-ACP  (cytosol)

92. 4-methyl-3-oxo-pentanoyl-ACP:NADP+ oxidoreductase (rxn05410_c0), EC 1.1.1.0
   NADPH + H+ + 4-methyl-3-oxo-pentanoyl-ACP ⇌ NADP + 4-methyl-3-hydroxy-pentanoyl-ACP  (cytosol)
   Genes: WS105_RS03110

93. 4-methyl-3-oxo-hexanoyl-ACP:NADP+ oxidoreductase (rxn05360_c0), EC 1.1.1.0
   NADPH + H+ + 4-methyl-3-oxo-hexanoyl-ACP ⇌ NADP + 4-methyl-3-hydroxy-hexanoyl-ACP  (cytosol)
   Genes: WS105_RS03110

94. 4-methyl-3-hydroxy-hexanoyl-ACP hydro-lyase (rxn05361_c0), EC 4.2.1.0
   4-methyl-3-hydroxy-hexanoyl-ACP → H2O + 4-methyl-trans-hex-2-enoyl-ACP  (cytosol)

95. 4-methyl-trans-hex-2-enoyl-ACP:NAD+ oxidoreductase (A-specific) (rxn05433_c0), EC 1.3.1.0
   NADH + H+ + 4-methyl-trans-hex-2-enoyl-ACP → NAD + 4-methyl-hexanoyl-ACP  (cytosol)

96. 4-methyl-hexanoyl-ACP:malonyl-[acyl-carrier-protein] C-acyltransferase (decarboxylating) (rxn05363_c0), EC 2.3.1.0
   Malonyl-acyl-carrierprotein- + 4-methyl-hexanoyl-ACP → CO2 + ACP + 6-methyl-3-oxo-octanoyl-ACP  (cytosol)
   Genes: WS105_RS03130

97. 6-methyl-3-oxo-octanoyl-ACP:NADP+ oxidoreductase (rxn05364_c0), EC 1.1.1.0
   NADPH + H+ + 6-methyl-3-oxo-octanoyl-ACP ⇌ NADP + 6-methyl-3-hydroxy-octanoyl-ACP  (cytosol)
   Genes: WS105_RS03110

98. 6-methyl-3-hydroxy-octanoyl-ACP hydro-lyase (rxn05365_c0), EC 4.2.1.0
   6-methyl-3-hydroxy-octanoyl-ACP → H2O + 6-methyl-trans-oct-2-enoyl-ACP  (cytosol)